Cardiolipin Biosynthesis CL(14:1(11Z)/16:0/16:1(11Z)/16:1(9Z)) (SMP0009124, PW009982)

Organism: Saccharomyces cerevisiae
Category: Metabolite Pathway / Metabolic

Description
The biosynthesis of cardiolipin (CL) begins in the endoplasmic reticulum. Glycerone phosphate interacts with an NADPH resulting in the release of NADP and glycerol 3-phosphate. Glycerol 3-phosphate reacts with glycerol-3-phosphate O-acyltransferase resulting in the release of 1-acyl-sn-glycerol 3-phosphate (lysophosphatidic acid or LysoPA). The resulting compound reacts with an acyl-CoA via lysophosphatidate acyltransferase, resulting in the release of a phosphatidic acid (PA or 1,2-diacyl-sn-glycerol 3-phosphate). Phosphatidic acid is transported to the mitochondrial outer membrane. Once in, it gets transported into the mitochondrial inner membrane. The phosphatidic acid reacts with cytidine triphosphate through a phosphatidate cytidyltransferase resulting in the release of a CDP-diacylglycerol (CDP-DG). The resulting compound reacts with a glycerol 3-phosphate through a CDP-diacylglycerol-glycerol-3-phosphate 3-phosphatidyltransferase resulting in the release of cytidine monophosphate and phosphatidylglycerophosphate (PGP). PGP reacts with phosphatidylglycerophosphatase GEP4 resulting in the release of phosphatidylglycerol (PG). PG reacts with a CDP-DG through a cardiolipin synthase resulting in the release of CL and cytidine monophosphate. Cardiolipin remodelling begins with the removal of an acyl chain to form 1-monolysocardiolipin (1-MLCL) via the lipase Cld1p. This is followed by the enzyme Taz1p transferring an acyl chain from a phospholipid (e.g. phosphatidylcholine) to reform cardiolipin.

Proteins
Glycerol-3-phosphate O-acyltransferase 2 (GPT2, P36148); Glycerol-3-phosphate O-acyltransferase 1 (SCT1, P32784); acyl-CoA:lyso-phospholipid acyltransferase (ALE1, Q08548); Probable 1-acyl-sn-glycerol-3-phosphate acyltransferase (SLC1, P33333); Lipase 4 (TGL4, P36165); Lysophosphatidic acid:oleoyl-CoA acyltransferase 1 (LOA1, Q06508); Lipase 5 (TGL5, Q12043); CDP-diacylglycerol--glycerol-3-phosphate 3-phosphatidyltransferase (PGS1, P25578); Phosphatidate cytidylyltransferase, mitochondrial (TAM41, P53230); Phosphatidylglycerophosphatase GEP4, mitochondrial (GEP4, P38812); Protein UPS1, mitochondrial (UPS1, Q05776); Mitochondrial distribution and morphology protein 34 (MDM34, P53083); Phosphatidate cytidylyltransferase (CDS1, P38221); Mitochondrial distribution and morphology protein 35 (MDM35, O60200); Maintenance of mitochondrial morphology protein 1 (MMM1, P41800); Mitochondrial distribution and morphology protein 10 (MDM10, P18409); Mitochondrial distribution and morphology protein 12 (MDM12, Q92328); Cardiolipin synthase (CMP-forming) (CRD1, Q07560); lipase Cldp1 (CENPK1137D_3078, N1P9W4); transacylase Taz1p (CENPK1137D_1833, N1NWI7)

Metabolites
(2E)-Hexadecenoyl-CoA; 1-MLCL(0:0/16:0/16:0/16:0); 1-palmitoylglycerol 3-phosphate; 2-MLCL(16:0/16:0/16:0/0:0); CDP-DG(14:1(11Z)/16:0); CDP-DG(16:1(11Z)/16:1(9Z)); CL(14:1(11Z)/16:0/16:1(11Z)/16:1(9Z)); Coenzyme A; Cytidine monophosphate; Cytidine triphosphate; Glycerol 3-phosphate; Glycerone phosphate; Hydrogen Ion; NADP; NADPH; PA(14:1(11Z)/16:0); PG(14:1(11Z)/16:0); PGP(14:1(11Z)/16:0); Palmityl-CoA; Phosphate; Pyrophosphate; Water

Steps
1. Hydrogen Ion + Glycerone phosphate + NADPH => NADP + Glycerol 3-phosphate
2. (2E)-Hexadecenoyl-CoA + Glycerol 3-phosphate => Coenzyme A + 1-palmitoylglycerol 3-phosphate; catalyst: Glycerol-3-phosphate O-acyltransferase (GPT2, SCT1)
3. Palmityl-CoA + 1-palmitoylglycerol 3-phosphate => Coenzyme A + PA(14:1(11Z)/16:0); catalyst: oleoyl-CoA: lysophosphatidate acyltransferase (LOA1, ALE1, TGL4, SLC1, TGL5)
4. Transport: PA(14:1(11Z)/16:0) [Mitochondrial Outer Membrane] => PA(14:1(11Z)/16:0) [Inner Membrane]; transporter: Ups1/Mdm35p heterodimer (UPS1, MDM35)
5. Transport: PA(14:1(11Z)/16:0) [Endoplasmic Reticulum] => PA(14:1(11Z)/16:0) [Mitochondrial Outer Membrane]; transporter: ERMES COMPLEX (MMM1, MDM12, MDM10, MDM34)
6. PA(14:1(11Z)/16:0) + Cytidine triphosphate + Hydrogen Ion => CDP-DG(14:1(11Z)/16:0) + Pyrophosphate; catalyst: Phosphatidate cytidylyltransferase (CDS1, TAM41); EC 2.7.7.41
7. CDP-DG(14:1(11Z)/16:0) + Glycerol 3-phosphate => Cytidine monophosphate + PGP(14:1(11Z)/16:0) + Hydrogen Ion; catalyst: CDP-diacylglycerol--glycerol-3-phosphate 3-phosphatidyltransferase (PGS1); EC 2.7.8.5
8. Water + PGP(14:1(11Z)/16:0) => PG(14:1(11Z)/16:0) + Phosphate; catalyst: Phosphatidylglycerophosphatase GEP4, mitochondrial (GEP4); EC 3.1.3.27
9. CDP-DG(16:1(11Z)/16:1(9Z)) + PG(14:1(11Z)/16:0) => Cytidine monophosphate + CL(14:1(11Z)/16:0/16:1(11Z)/16:1(9Z)) + Hydrogen Ion; catalyst: Cardiolipin synthase (CMP-forming) (CRD1); EC 2.7.8.41
10. CL(14:1(11Z)/16:0/16:1(11Z)/16:1(9Z)) => CL(14:1(11Z)/16:0/16:1(11Z)/16:1(9Z)) (the change is not specified)
11. CL(14:1(11Z)/16:0/16:1(11Z)/16:1(9Z)) => 1-MLCL(0:0/16:0/16:0/16:0); catalyst: lipase Cldp1 (CENPK1137D_3078)
12. 1-MLCL(0:0/16:0/16:0/16:0) => 2-MLCL(16:0/16:0/16:0/0:0)
13. 2-MLCL(16:0/16:0/16:0/0:0) => 2-MLCL(16:0/16:0/16:0/0:0) (the change is not specified)
14. 2-MLCL(16:0/16:0/16:0/0:0) => CL(14:1(11Z)/16:0/16:1(11Z)/16:1(9Z)); catalyst: transacylase Taz1p (CENPK1137D_1833)

References
PMID 8196651, PMID 7961476, PMID 15210723, PMID 7476212, PMID 8789261, PMID 9169874, PMID 11544256, PMID 8196765, PMID 24374639, PMID 7608137, PMID 1332308, PMID 8972579, PMID 8203164